Huntington disease - Pteropus vampyrus (Indian flying fox)
KEGG pathway pgig05016
Organism: Pteropus vampyrus (Indian flying fox) (Eukaryotes > Animals > Mammals > Chiroptera)
The steps and any description are KEGG's general ones. This genome's genes are matched to them by orthology.
Class: Human Diseases > Neurodegenerative disease

Huntington disease (HD) is an autosomal-dominant neurodegenerative disorder that primarily affects medium spiny striatal neurons (MSN). The symptoms are choreiform, involuntary movements, personality changes and dementia. HD is caused by a CAG repeat expansion in the IT15 gene, which results in a long stretch of polyglutamine (polyQ) close to the amino-terminus of the HD protein huntingtin (Htt). Mutant Htt (mHtt) has effects both in the cytoplasm and in the nucleus. Full-length huntingtin is cleaved by proteases in the cytoplasm, leading to the formation of cytoplasmic and neuritic aggregates. mHtt also alters vesicular transport and recycling, causes cytosolic and mitochondrial Ca2+  overload, triggers endoplasmic reticulum stress through proteasomal dysfunction, and impairs autophagy function, increasing neuronal death susceptibility. N-terminal fragments containing the polyQ strech translocate to the nucleus where they impair transcription and induce neuronal death.

Interactions and regulation (reference wiring, genes placed by orthology):
HTT has lost its interaction with REST.
The complex of REST + RCOR1 + SIN3A + HDAC1/HDAC2 represses expression of BDNF.
HTT has lost its interaction with the complex of CLTA group (CLTA, CLTB, CLTCL1, CLTC) + AP2A1 group (AP2A1, AP2A2, AP2B1, AP2M1, AP2S1) + HIP1.
HTT activates MAPK9/MAPK8/MAPK10.
MAPK9/MAPK8/MAPK10 inhibits KIF5B group (KIF5B, KIF5C, KLC1, KLC3, KLC2, KLC4, 120604954 [KIF5]) by phosphorylation.
HTT has lost its interaction with HIP1.
The complex of HIP1 + IFT57 + CASP8 activates CASP3.
The complex of CREB1 group (CREB1, CREB3L4, CREB3L3, CREB3L1, CREB3L2, CREB3, CREB5) + HTT + TAF4/TAF4B has lost its interaction with PPARGC1A.
PPARGC1A has lost its interaction with TFAM, NRF1, SOD1 group (SOD1, 120598754 [SOD1], 120588135 [SOD1], 120622911 [SOD1]), SOD2 and GPX3 group (GPX3, GPX1, GPX8, GPX5, GPX7, GPX2).
HTT inhibits STX1A.
STX1A inhibits CACNA1B.
The complex of HTT + TP53 induces expression of BAX and BBC3.
L-Glutamate activates GRM5, GRIN1/GRIN2B and GRIA1 group (GRIA1, GRIA2, GRIA3, GRIA4).
GRM5 activates GNAQ.
GNAQ activates PLCB2 group (PLCB2, PLCB3, PLCB4, PLCB1).
PLCB2 group activates D-myo-Inositol 1,4,5-trisphosphate.
D-myo-Inositol 1,4,5-trisphosphate activates ITPR1.
DLG4 activates GRIN1/GRIN2B.
Calcium cation activates TGM2.
HTT activates ITPR1.
HTT inhibits SDHA group (SDHA, SDHB, SDHC, SDHD) and 120617223 [UQCRFS1] group (120617223 [UQCRFS1], 120588814 [CYC1], 120582316 [QCR1], 120584555 [QCR2], 120620319 [QCR6], 120605463 [QCR7], 120616506 [QCR8], 120610685 [QCR8], 120601887 [QCR9]).
HTT indirectly inhibits KCNJ10.
The complex of ERN1 + TRAF2 activates MAP3K5.
MAP3K5 activates MAP2K7.
MAP2K7 activates MAPK9/MAPK8/MAPK10 by phosphorylation.
HTT activates MAP3K10.
HTT inhibits the complex of PSMA6 group (PSMA6, PSMA2, PSMA4, PSMA7, PSMA8, PSMA5, PSMA1, PSMA3, PSMB6, PSMB7, PSMB3, PSMB2, PSMB5, PSMB1, PSMB4, 120608950 [PSMB3], 120581927 [PSMB2]) + PSMC2 group (PSMC2, PSMC1, PSMC4, PSMC6, PSMC3, PSMC5, PSMD2, PSMD1, PSMD3, PSMD9, PSMD12, PSMD11, PSMD7, PSMD13, PSMD4, PSMD14, PSMD8, ADRM1, SEM1, 120608146 [PSMC4]).
MAP3K10 activates MAP2K7 by phosphorylation.
120602359 [CYC]/120597089 [CYC] activates CASP9.
CASP9 activates CASP3.
APAF1 activates CASP9.
MTOR inhibits the complex of ULK1/ULK2 + ATG13 + RB1CC1 + ATG101 by phosphorylation.
AMBRA1 activates BECN2/BECN1 by phosphorylation.
HTT inhibits BECN2/BECN1.
ATG2B/ATG2A binds WIPI2/WIPI1.
RB1CC1 activates the complex of BECN2/BECN1 + PIK3R4 + NRBF2 + PIK3C3 + ATG14 by phosphorylation.
The complex of BECN2/BECN1 + PIK3R4 + NRBF2 + PIK3C3 + ATG14 activates 1-Phosphatidyl-1D-myo-inositol 3-phosphate.
1-Phosphatidyl-1D-myo-inositol 3-phosphate activates WIPI2/WIPI1.

Genes:
CLTA (120598086): clathrin light chain A [K04644]
CLTB (120616541): LOW QUALITY PROTEIN: clathrin light chain B [K04645]
CLTCL1 (120606810): clathrin heavy chain 2 isoform X1 [K04646]
CLTC (120620823): clathrin heavy chain 1 isoform X1 [K04646]
HIP1 (120591704): huntingtin-interacting protein 1 isoform X1 [K04559]
AP2A1 (120615574): AP-2 complex subunit alpha-1 [K11824]
AP2A2 (120584678): AP-2 complex subunit alpha-2 isoform X1 [K11824]
AP2B1 (120620891): AP-2 complex subunit beta isoform X1 [K11825]
AP2M1 (120593006): AP-2 complex subunit mu isoform X1 [K11826]
AP2S1 (120617894): AP-2 complex subunit sigma [K11827]
HTT (120582881): huntingtin [K04533]
DCTN1 (120594623): dynactin subunit 1 isoform X1 [K04648]
DCTN2 (120604960): dynactin subunit 2 isoform X1 [K10424]
DCTN3 (120612895): dynactin subunit 3 isoform X1 [K10425]
DCTN4 (120581563): dynactin subunit 4 [K10426]
DCTN5 (120584537): dynactin subunit 5 [K10427]
DCTN6 (120589056): dynactin subunit 6 [K10428]
ACTR1A (120609151): alpha-centractin [K16575]
ACTR1B (120610237): beta-centractin isoform X1 [K16575]
ACTR10 (120603431): actin-related protein 10 isoform X1 [K16576]
HAP1 (120611281): LOW QUALITY PROTEIN: huntingtin-associated protein 1 [K04647]
DNAH11 (120602327): dynein heavy chain 11, axonemal isoform X1 [K10408]
DNAH10 (120616010): dynein heavy chain 10, axonemal [K10408]
DNAH6 (120594490): dynein heavy chain 6, axonemal [K10408]
DNAH1 (120606331): dynein heavy chain 1, axonemal isoform X1 [K10408]
DNAH3 (120584565): dynein heavy chain 3, axonemal [K10408]
DNAH8 (120597548): dynein heavy chain 8, axonemal isoform X1 [K10408]
DNAH14 (120619309): dynein heavy chain 14, axonemal [K10408]
DNAH5 (120586258): dynein heavy chain 5, axonemal isoform X1 [K10408]
DNAH7 (120587485): dynein heavy chain 7, axonemal [K10408]
DNAH12 (120599521): dynein heavy chain 12, axonemal [K10408]
DNAH17 (120600224): dynein heavy chain 17, axonemal isoform X1 [K10408]
DNAH9 (120589746): dynein heavy chain 9, axonemal isoform X1 [K10408]
DNALI1 (120593296): axonemal dynein light intermediate polypeptide 1 [K10410]
DNAI1 (120612964): dynein intermediate chain 1, axonemal [K10409]
120600077: dynein intermediate chain 2, axonemal [K11143]
DNAL1 (120619480): dynein light chain 1, axonemal isoform X1 [K10411]
DNAL4 (120614805): dynein light chain 4, axonemal isoform X1 [K10412]
120606832: LOW QUALITY PROTEIN: tubulin alpha-3 chain-like [K07374]
120618200: tubulin alpha-1A chain [K07374]
TUBA1C (120618201): tubulin alpha-1C chain [K07374]
120618203: tubulin alpha-1A chain-like [K07374]
TUBA8 (120607368): tubulin alpha-8 chain [K07374]
120587682: tubulin alpha-1B chain-like [K07374]
120587683: tubulin alpha-4A chain [K07374]
TUBB (120593379): tubulin beta chain [K07375]
TUBB1 (120603889): tubulin beta-1 chain [K07375]
TUBB4A (120615448): LOW QUALITY PROTEIN: tubulin beta-4A chain [K07375]
120607707: tubulin beta-2A chain [K07375]
120607710: tubulin beta-2A chain-like [K07375]
TUBB4B (120599744): tubulin beta-4B chain isoform X1 [K07375]
TUBB6 (120588919): tubulin beta-6 chain [K07375]
120589166: tubulin beta-3 chain [K07375]
MAPK9 (120616614): mitogen-activated protein kinase 9 isoform X1 [K04440; EC 2.7.11.24]
MAPK8 (120609636): mitogen-activated protein kinase 8 isoform X1 [K04440; EC 2.7.11.24]
MAPK10 (120588349): mitogen-activated protein kinase 10 isoform X1 [K04440; EC 2.7.11.24]
120604954: kinesin heavy chain isoform X1 [K10396; EC 5.6.1.3]
KIF5B (120584120): kinesin-1 heavy chain isoform X1 [K10396; EC 5.6.1.3]
KIF5C (120597184): kinesin heavy chain [K10396; EC 5.6.1.3]
KLC1 (120613941): kinesin light chain 1 isoform X1 [K10407]
KLC3 (120605294): kinesin light chain 3 isoform X1 [K10407]
KLC2 (120584814): kinesin light chain 2 isoform X1 [K10407]
KLC4 (120596144): kinesin light chain 4 isoform X1 [K10407]
IFT57 (120598161): intraflagellar transport protein 57 homolog [K04638]
CASP8 (120587528): caspase-8 [K04398; EC 3.4.22.61]
CASP3 (120618435): caspase-3 isoform X1 [K02187; EC 3.4.22.56]
GRM5 (120590530): metabotropic glutamate receptor 5 isoform X1 [K04604]
GNAQ (120588271): guanine nucleotide-binding protein G(q) subunit alpha [K04634]
PLCB2 (120587190): 1-phosphatidylinositol 4,5-bisphosphate phosphodiesterase beta-2 [K05858; EC 3.1.4.11]
PLCB3 (120600630): 1-phosphatidylinositol 4,5-bisphosphate phosphodiesterase beta-3 [K05858; EC 3.1.4.11]
PLCB4 (120611916): 1-phosphatidylinositol 4,5-bisphosphate phosphodiesterase beta-4 [K05858; EC 3.1.4.11]
PLCB1 (120611973): LOW QUALITY PROTEIN: 1-phosphatidylinositol 4,5-bisphosphate phosphodiesterase beta-1 [K05858; EC 3.1.4.11]
STX1A (120591777): syntaxin-1A isoform X1 [K04560]
CACNA1B (120599733): voltage-dependent N-type calcium channel subunit alpha-1B [K04849]
GRIN1 (120599777): glutamate receptor ionotropic, NMDA 1 [K05208]
GRIN2B (120613742): glutamate receptor ionotropic, NMDA 2B [K05210]
ITPR1 (120582429): inositol 1,4,5-trisphosphate receptor type 1 isoform X1 [K04958]
DLG4 (120589628): disks large homolog 4 isoform X1 [K11828]
GRIA1 (120581606): glutamate receptor 1 isoform X1 [K05197]
GRIA2 (120613443): glutamate receptor 2 isoform X1 [K05198]
GRIA3 (120612223): glutamate receptor 3 isoform X1 [K05199]
GRIA4 (120599657): glutamate receptor 4 isoform X1 [K05200]
TGM2 (120603646): protein-glutamine gamma-glutamyltransferase 2 [K05625; EC 2.3.2.13]
SLC1A3 (120586185): excitatory amino acid transporter 1 isoform X1 [K05614]
SLC1A2 (120605931): excitatory amino acid transporter 2 isoform X1 [K05613]
KCNJ10 (120584293): ATP-sensitive inward rectifier potassium channel 10 [K05003]
REST (120588111): RE1-silencing transcription factor [K09222]
SIN3A (120597918): paired amphipathic helix protein Sin3a [K11644]
RCOR1 (120619722): REST corepressor 1 isoform X1 [K11829]
HDAC1 (120581992): histone deacetylase 1 [K06067; EC 3.5.1.98]
HDAC2 (120608742): histone deacetylase 2 [K06067; EC 3.5.1.98]
POLR2A (120589664): LOW QUALITY PROTEIN: DNA-directed RNA polymerase II subunit RPB1 [K03006; EC 2.7.7.6]
POLR2B (120588110): DNA-directed RNA polymerase II subunit RPB2 [K03010; EC 2.7.7.6]
POLR2C (120617328): DNA-directed RNA polymerase II subunit RPB3 [K03011]
POLR2D (120593442): DNA-directed RNA polymerase II subunit RPB4 [K03012]
POLR2E (120583689): DNA-directed RNA polymerases I, II, and III subunit RPABC1 isoform X1 [K03013]
POLR2F (120614829): DNA-directed RNA polymerases I, II, and III subunit RPABC2 isoform X1 [K03014]
POLR2G (120600849): DNA-directed RNA polymerase II subunit RPB7 [K03015]
POLR2H (120592927): DNA-directed RNA polymerases I, II, and III subunit RPABC3 [K03016]
POLR2I (120592493): DNA-directed RNA polymerase II subunit RPB9 [K03017]
POLR2J (120591631): DNA-directed RNA polymerase II subunit RPB11-a [K03008]
BDNF (120605221): brain-derived neurotrophic factor isoform X1 [K04355]
EP300 (120602971): histone acetyltransferase p300 isoform X1 [K04498; EC 2.3.1.48]
120620322: LOW QUALITY PROTEIN: CREB-binding protein [K04498; EC 2.3.1.48]
TAF4 (120603899): transcription initiation factor TFIID subunit 4 [K03129]
TAF4B (120587251): transcription initiation factor TFIID subunit 4B isoform X1 [K03129]
TBPL1 (120615800): TATA box-binding protein-like 1 [K03120]
TBPL2 (120605605): TATA box-binding protein-like 2 isoform X1 [K03120]
120618243: transcription initiation factor TFIID TATA-box-binding protein [K03120]
SP1 (120602177): transcription factor Sp1 [K04684]
CREB1 (120587583): cyclic AMP-responsive element-binding protein 1 isoform X1 [K05870]
CREB3L4 (120592160): cyclic AMP-responsive element-binding protein 3-like protein 4 [K09048]
CREB3L3 (120615385): cyclic AMP-responsive element-binding protein 3-like protein 3 [K09048]
CREB3L1 (120606645): cyclic AMP-responsive element-binding protein 3-like protein 1 isoform X1 [K09048]
CREB3L2 (120601151): LOW QUALITY PROTEIN: cyclic AMP-responsive element-binding protein 3-like protein 2 [K09048]
CREB3 (120612863): cyclic AMP-responsive element-binding protein 3 isoform X1 [K09048]
CREB5 (120602391): cyclic AMP-responsive element-binding protein 5 isoform X1 [K09047]
PPARGC1A (120582783): peroxisome proliferator-activated receptor gamma coactivator 1-alpha isoform X1 [K07202]
PPARG (120621474): peroxisome proliferator-activated receptor gamma isoform X1 [K08530]
TFAM (120609383): transcription factor A, mitochondrial [K11830]
NRF1 (120601173): nuclear respiratory factor 1 isoform X1 [K11831]
120598754: superoxide dismutase, Cu-Zn family [K04565; EC 1.15.1.1]
SOD1 (120598834): superoxide dismutase [Cu-Zn] [K04565; EC 1.15.1.1]
120588135: superoxide dismutase, Cu-Zn family [K04565; EC 1.15.1.1]
120622911: superoxide dismutase, Cu-Zn family [K04565; EC 1.15.1.1]
SOD2 (120611437): superoxide dismutase [Mn], mitochondrial [K04564; EC 1.15.1.1]
GPX3 (120581575): glutathione peroxidase 3 [K00432; EC 1.11.1.9]
GPX1 (120582354): glutathione peroxidase 1 [K00432; EC 1.11.1.9]
GPX8 (120608177): probable glutathione peroxidase 8 isoform X1 [K00432; EC 1.11.1.9]
GPX5 (120599487): epididymal secretory glutathione peroxidase isoform X1 [K00432; EC 1.11.1.9]
GPX7 (120621057): glutathione peroxidase 7 [K00432; EC 1.11.1.9]
GPX2 (120612750): glutathione peroxidase 2 [K00432; EC 1.11.1.9]
UCP1 (120613229): mitochondrial brown fat uncoupling protein 1 [K08769]
TP53 (120589680): cellular tumor antigen p53 isoform X1 [K04451]
BAX (120606950): apoptosis regulator BAX isoform X1 [K02159]
BBC3 (120617900): LOW QUALITY PROTEIN: bcl-2-binding component 3 [K10132]
NDUFV1 (120584746): NADH dehydrogenase [ubiquinone] flavoprotein 1, mitochondrial isoform X1 [K03942; EC 7.1.1.2]
NDUFV2 (120588577): NADH dehydrogenase [ubiquinone] flavoprotein 2, mitochondrial [K03943; EC 7.1.1.2]
NDUFV3 (120598742): NADH dehydrogenase [ubiquinone] flavoprotein 3, mitochondrial isoform X1 [K03944]
120613848: NADH dehydrogenase (ubiquinone) flavoprotein 3 [K03944]
NDUFA2 (120581414): NADH dehydrogenase [ubiquinone] 1 alpha subcomplex subunit 2 [K03946]
NDUFA3 (120616482): NADH dehydrogenase [ubiquinone] 1 alpha subcomplex subunit 3 [K03947]
NDUFA4 (120602254): cytochrome c oxidase subunit NDUFA4 [K03948]
NDUFA4L2 (120604950): NADH dehydrogenase [ubiquinone] 1 alpha subcomplex subunit 4-like 2 [K03948]
NDUFA5 (120601258): NADH dehydrogenase [ubiquinone] 1 alpha subcomplex subunit 5 [K03949]
120602938: NADH dehydrogenase (ubiquinone) 1 alpha subcomplex subunit 6 [K03950]
120602939: NADH dehydrogenase (ubiquinone) 1 alpha subcomplex subunit 6 [K03950]
NDUFA7 (120598765): NADH dehydrogenase [ubiquinone] 1 alpha subcomplex subunit 7 [K03951]
NDUFA8 (120605755): NADH dehydrogenase [ubiquinone] 1 alpha subcomplex subunit 8 [K03952]
NDUFA9 (120607301): NADH dehydrogenase [ubiquinone] 1 alpha subcomplex subunit 9, mitochondrial isoform X1 [K03953]
NDUFA10 (120592183): NADH dehydrogenase [ubiquinone] 1 alpha subcomplex subunit 10, mitochondrial [K03954]
NDUFAB1 (120584540): acyl carrier protein, mitochondrial [K03955]
NDUFA11 (120615433): NADH dehydrogenase [ubiquinone] 1 alpha subcomplex subunit 11 [K03956]
NDUFA12 (120611623): NADH dehydrogenase [ubiquinone] 1 alpha subcomplex subunit 12 [K11352]
NDUFA13 (120606599): NADH dehydrogenase [ubiquinone] 1 alpha subcomplex subunit 13 [K11353]
NDUFB1 (120619622): NADH dehydrogenase [ubiquinone] 1 beta subcomplex subunit 1 [K03957]
NDUFB2 (120601134): NADH dehydrogenase [ubiquinone] 1 beta subcomplex subunit 2, mitochondrial [K03958]
NDUFB3 (120587522): NADH dehydrogenase [ubiquinone] 1 beta subcomplex subunit 3 isoform X1 [K03959]
NDUFB4 (120586679): NADH dehydrogenase [ubiquinone] 1 beta subcomplex subunit 4 [K03960]
NDUFB5 (120597142): NADH dehydrogenase [ubiquinone] 1 beta subcomplex subunit 5, mitochondrial [K03961]
NDUFB6 (120612925): NADH dehydrogenase [ubiquinone] 1 beta subcomplex subunit 6 [K03962]
NDUFB7 (120618472): NADH dehydrogenase [ubiquinone] 1 beta subcomplex subunit 7 [K03963]
NDUFB8 (120609201): NADH dehydrogenase [ubiquinone] 1 beta subcomplex subunit 8, mitochondrial [K03964]
NDUFB9 (120595681): NADH dehydrogenase [ubiquinone] 1 beta subcomplex subunit 9 isoform X1 [K03965]
NDUFB10 (120620248): NADH dehydrogenase [ubiquinone] 1 beta subcomplex subunit 10 [K03966]
NDUFB11 (120605511): NADH dehydrogenase [ubiquinone] 1 beta subcomplex subunit 11, mitochondrial [K11351]
NDUFS1 (120587568): LOW QUALITY PROTEIN: NADH-ubiquinone oxidoreductase 75 kDa subunit, mitochondrial [K03934; EC 7.1.1.2]
NDUFS2 (120584202): NADH dehydrogenase [ubiquinone] iron-sulfur protein 2, mitochondrial [K03935; EC 7.1.1.2]
NDUFS3 (120607415): NADH dehydrogenase [ubiquinone] iron-sulfur protein 3, mitochondrial [K03936; EC 7.1.1.2]
NDUFS4 (120608171): NADH dehydrogenase [ubiquinone] iron-sulfur protein 4, mitochondrial isoform X1 [K03937]
NDUFS5 (120593298): NADH dehydrogenase [ubiquinone] iron-sulfur protein 5 [K03938]
NDUFS6 (120586301): NADH dehydrogenase [ubiquinone] iron-sulfur protein 6, mitochondrial [K03939]
NDUFS7 (120583687): NADH dehydrogenase [ubiquinone] iron-sulfur protein 7, mitochondrial isoform X1 [K03940; EC 7.1.1.2]
NDUFS8 (120584743): NADH dehydrogenase [ubiquinone] iron-sulfur protein 8, mitochondrial isoform X1 [K03941; EC 7.1.1.2]
NDUFC1 (120613219): NADH dehydrogenase [ubiquinone] 1 subunit C1, mitochondrial [K03967]
NDUFC2 (120590396): NADH dehydrogenase [ubiquinone] 1 subunit C2 [K03968]
SDHA (120586318): succinate dehydrogenase [ubiquinone] flavoprotein subunit, mitochondrial isoform X1 [K00234; EC 1.3.5.1]
SDHB (120585752): succinate dehydrogenase [ubiquinone] iron-sulfur subunit, mitochondrial [K00235; EC 1.3.5.1]
SDHC (120584198): succinate dehydrogenase cytochrome b560 subunit, mitochondrial isoform X1 [K00236]
SDHD (120621994): succinate dehydrogenase [ubiquinone] cytochrome b small subunit, mitochondrial isoform X1 [K00237]
120617223: ubiquinol-cytochrome c reductase iron-sulfur subunit [K00411; EC 7.1.1.8]
120588814: ubiquinol-cytochrome c reductase cytochrome c1 subunit [K00413]
120582316: ubiquinol-cytochrome c reductase core subunit 1 [K00414]
120584555: ubiquinol-cytochrome c reductase core subunit 2 [K00415]
120620319: ubiquinol-cytochrome c reductase subunit 6 [K00416]
120605463: ubiquinol-cytochrome c reductase subunit 7 [K00417]
120616506: ubiquinol-cytochrome c reductase subunit 8 [K00418]
120610685: ubiquinol-cytochrome c reductase subunit 8 [K00418]
120601887: ubiquinol-cytochrome c reductase subunit 9 [K00419]
120603514: cytochrome c oxidase subunit 4 [K02263]
120622928: cytochrome c oxidase subunit 4 [K02263]
120597795: cytochrome c oxidase subunit 5a [K02264]
120610239: cytochrome c oxidase subunit 5b [K02265]
120606788: cytochrome c oxidase subunit 6a [K02266]
120620534: cytochrome c oxidase subunit 6a [K02266]
120592433: cytochrome c oxidase subunit 6b [K02267]
120598319: cytochrome c oxidase subunit 6b [K02267]
120595634: cytochrome c oxidase subunit 6c [K02268]
120592495: cytochrome c oxidase subunit 7a [K02270]
120594945: cytochrome c oxidase subunit 7a [K02270]
120609699: cytochrome c oxidase subunit 7a [K02270]
120621725: cytochrome c oxidase subunit 7a [K02270]
120591688: cytochrome c oxidase subunit 7b [K02271]
120588028: cytochrome c oxidase subunit 7b [K02271]
120588365: cytochrome c oxidase subunit 7b [K02271]
ATP5F1A (120586049): ATP synthase subunit alpha, mitochondrial [K02132]
ATP5F1B (120604925): ATP synthase subunit beta, mitochondrial [K02133; EC 7.1.2.2]
ATP5F1C (120609017): ATP synthase subunit gamma, mitochondrial [K02136]
ATP5F1D (120583693): ATP synthase subunit delta, mitochondrial isoform X1 [K02134]
ATP5PB (120585021): ATP synthase F(0) complex subunit B1, mitochondrial [K02127]
ATP5MC2 (120602187): ATP synthase F(0) complex subunit C2, mitochondrial [K02128]
ATP5MC3 (120596836): ATP synthase F(0) complex subunit C3, mitochondrial [K02128]
ATP5MC1 (120611266): ATP synthase F(0) complex subunit C1, mitochondrial [K02128]
ATP5PD (120600221): ATP synthase subunit d, mitochondrial [K02138]
ATP5PO (120598636): ATP synthase subunit O, mitochondrial [K02137]
ATP5PF (120598886): ATP synthase-coupling factor 6, mitochondrial [K02131]
VDAC1 (120581285): voltage-dependent anion-selective channel protein 1 [K05862]
VDAC2 (120609565): voltage-dependent anion-selective channel protein 2 [K15040]
VDAC3 (120595502): voltage-dependent anion-selective channel protein 3 isoform X1 [K15041]
120591624: ADP/ATP translocase 3-like [K05863]
SLC25A31 (120616243): ADP/ATP translocase 4 [K05863]
SLC25A4 (120618453): ADP/ATP translocase 1 [K05863]
SLC25A5 (120586046): ADP/ATP translocase 2 [K05863]
120589516: ADP/ATP translocase 3 [K05863]
PPIF (120609581): peptidyl-prolyl cis-trans isomerase F, mitochondrial [K09565; EC 5.2.1.8]
120602359: cytochrome c [K08738]
120597089: cytochrome c [K08738]
APAF1 (120611595): apoptotic protease-activating factor 1 [K02084]
CASP9 (120585783): caspase-9 [K04399; EC 3.4.22.62]
PSMA6 (120620763): proteasome subunit alpha type-6 [K02730; EC 3.4.25.1]
PSMA2 (120591738): proteasome subunit alpha type-2 isoform X1 [K02726; EC 3.4.25.1]
PSMA4 (120599350): proteasome subunit alpha type-4 [K02728; EC 3.4.25.1]
PSMA7 (120603909): proteasome subunit alpha type-7 [K02731; EC 3.4.25.1]
PSMA8 (120587318): proteasome subunit alpha-type 8 isoform X1 [K02731; EC 3.4.25.1]
PSMA5 (120584985): proteasome subunit alpha type-5 [K02729; EC 3.4.25.1]
PSMA1 (120603239): proteasome subunit alpha type-1 [K02725; EC 3.4.25.1]
PSMA3 (120603477): proteasome subunit alpha type-3 [K02727; EC 3.4.25.1]
PSMB6 (120607873): proteasome subunit beta type-6 [K02738; EC 3.4.25.1]
PSMB7 (120601686): proteasome subunit beta type-7 [K02739; EC 3.4.25.1]
120608950: sperm motility kinase-like [K02735; EC 3.4.25.1]
PSMB3 (120611217): proteasome subunit beta type-3 [K02735; EC 3.4.25.1]
120581927: LOW QUALITY PROTEIN: proteasome subunit beta type-2-like [K02734; EC 3.4.25.1]
PSMB2 (120593235): proteasome subunit beta type-2 [K02734; EC 3.4.25.1]
PSMB5 (120593764): proteasome subunit beta type-5 [K02737; EC 3.4.25.1]
PSMB1 (120618217): proteasome subunit beta type-1 [K02732; EC 3.4.25.1]
PSMB4 (120585246): proteasome subunit beta type-4 [K02736; EC 3.4.25.1]
PSMC2 (120591506): 26S proteasome regulatory subunit 7 [K03061]
PSMC1 (120619604): 26S proteasome regulatory subunit 4 [K03062]
PSMC4 (120595865): 26S proteasome regulatory subunit 6B isoform X1 [K03063]
120608146: LOW QUALITY PROTEIN: 26S proteasome regulatory subunit 6B-like [K03063]
PSMC6 (120604417): 26S proteasome regulatory subunit 10B [K03064]
PSMC3 (120607312): 26S proteasome regulatory subunit 6A [K03065]
PSMC5 (120600289): 26S proteasome regulatory subunit 8 isoform X1 [K03066]
PSMD2 (120592898): 26S proteasome non-ATPase regulatory subunit 2 [K03028]
PSMD1 (120597146): 26S proteasome non-ATPase regulatory subunit 1 isoform X1 [K03032]
PSMD3 (120611182): 26S proteasome non-ATPase regulatory subunit 3 [K03033]
PSMD9 (120616070): 26S proteasome non-ATPase regulatory subunit 9 [K06693]
PSMD12 (120600023): 26S proteasome non-ATPase regulatory subunit 12 [K03035]
PSMD11 (120620915): 26S proteasome non-ATPase regulatory subunit 11 [K03036]
PSMD7 (120593970): 26S proteasome non-ATPase regulatory subunit 7 [K03038]
PSMD13 (120614162): 26S proteasome non-ATPase regulatory subunit 13 [K03039]
PSMD4 (120585233): 26S proteasome non-ATPase regulatory subunit 4 isoform X1 [K03029]
PSMD14 (120597178): 26S proteasome non-ATPase regulatory subunit 14 [K03030]
PSMD8 (120596357): 26S proteasome non-ATPase regulatory subunit 8 isoform X1 [K03031]
ADRM1 (120603906): proteasomal ubiquitin receptor ADRM1 isoform X1 [K06691]
SEM1 (120614997): 26S proteasome complex subunit SEM1 [K10881]
MAP3K10 (120595736): mitogen-activated protein kinase kinase kinase 10 [K04418; EC 2.7.11.25]
ERN1 (120600114): serine/threonine-protein kinase/endoribonuclease IRE1 isoform X1 [K08852; EC 2.7.11.1, 3.1.26.-]
TRAF2 (120599784): TNF receptor-associated factor 2 isoform X1 [K03173; EC 2.3.2.27]
MAP3K5 (120615779): mitogen-activated protein kinase kinase kinase 5 [K04426; EC 2.7.11.25]
MAP2K7 (120598851): dual specificity mitogen-activated protein kinase kinase 7 isoform X1 [K04431; EC 2.7.12.2]
MTOR (120585826): serine/threonine-protein kinase mTOR [K07203; EC 2.7.11.1]
ULK1 (120615974): serine/threonine-protein kinase ULK1 isoform X1 [K21357; EC 2.7.11.1]
ULK2 (120589825): serine/threonine-protein kinase ULK2 isoform X1 [K08269; EC 2.7.11.1]
ATG101 (120602133): autophagy-related protein 101 [K19730]
ATG13 (120606859): autophagy-related protein 13 isoform X1 [K08331]
RB1CC1 (120607252): RB1-inducible coiled-coil protein 1 isoform X1 [K17589]
AMBRA1 (120606809): activating molecule in BECN1-regulated autophagy protein 1 isoform X1 [K17985]
BECN2 (120619070): beclin-2 [K08334]
BECN1 (120611068): beclin-1 isoform X1 [K08334]
PIK3R4 (120582068): phosphoinositide 3-kinase regulatory subunit 4 isoform X1 [K08333; EC 2.7.11.1]
ATG14 (120605604): beclin 1-associated autophagy-related key regulator [K17889]
NRBF2 (120609419): nuclear receptor-binding factor 2 isoform X1 [K21246]
PIK3C3 (120586191): phosphatidylinositol 3-kinase catalytic subunit type 3 isoform X1 [K00914; EC 2.7.1.137]
ATG2B (120619671): autophagy-related protein 2 homolog B isoform X1 [K17906]
ATG2A (120600867): autophagy-related protein 2 homolog A [K17906]
WIPI2 (120615611): WD repeat domain phosphoinositide-interacting protein 2 isoform X1 [K17908]
WIPI1 (120599998): WD repeat domain phosphoinositide-interacting protein 1 isoform X1 [K17908]

Compounds on the reference map, across all species:
L-Glutamate; Calcium cation; Potassium cation; D-myo-Inositol 1,4,5-trisphosphate; Sodium cation; 1-Phosphatidyl-1D-myo-inositol 3-phosphate

Related pathways:
Oxidative phosphorylation; RNA polymerase; Basal transcription factors; Proteasome; Calcium signaling pathway; p53 signaling pathway; Autophagy - animal; Protein processing in endoplasmic reticulum; Endocytosis; Apoptosis; Glutamatergic synapse
